One subsystem of Pseudomonas_putida_OUS82_RAST_fbamodel_SEED_model (opencobra/COBRA.papers), a genome-scale metabolic model of Pseudomonas putida OUS82: 16 reactions and 24 genes.
The model file names no subsystems; reactions are grouped by the subsystem or pathway that their identifiers have in BiGG, VMH, KEGG or MetaCyc, so a group may be only a fragment of its pathway.

1. beta-D-Glucose-6-phosphate:NADP+ 1-oxoreductase, EC 1.1.1.49
   NADP + beta-D-Glucose 6-phosphate → NADPH + H+ + 6-phospho-D-glucono-1-5-lactone  (cytosol_0)
   Genes: Pseudomonas_putida_OUS82.RAST.CDS.2818 or Pseudomonas_putida_OUS82.RAST.CDS.4205 or Pseudomonas_putida_OUS82.RAST.CDS.1815

2. 6-Phospho-D-glucono-1,5-lactone lactonohydrolase, EC 3.1.1.31
   H2O + 6-phospho-D-glucono-1-5-lactone → H+ + 6-Phospho-D-gluconate  (cytosol_0)
   Genes: Pseudomonas_putida_OUS82.RAST.CDS.2819

3. 6 Phospho D gluconate hydro lyase2 dehydro 3 deoxy 6 phospho D gluconate forming, EC 4.2.1.12
   6-Phospho-D-gluconate → H2O + 2-Keto-3-deoxy-6-phosphogluconate  (cytosol_0)
   Genes: Pseudomonas_putida_OUS82.RAST.CDS.2805

4. 2 dehydro 3 deoxy D gluconate 6 phosphate D glyceraldehyde 3 phosphate lyase, EC 4.1.2.-, 4.1.2.14
   2-Keto-3-deoxy-6-phosphogluconate → Pyruvate + Glyceraldehyde3-phosphate  (cytosol_0)
   Genes: Pseudomonas_putida_OUS82.RAST.CDS.2820 and Pseudomonas_putida_OUS82.RAST.CDS.2820

5. sedoheptulose 7 phosphate D glyceraldehyde 3 phosphate glyceronetransferase, EC 2.2.1.2
   Glyceraldehyde3-phosphate + Sedoheptulose7-phosphate ⇌ D-fructose-6-phosphate + D-Erythrose4-phosphate  (cytosol_0)
   Genes: Pseudomonas_putida_OUS82.RAST.CDS.115

6. Sedoheptulose 7 phosphate D glyceraldehyde 3 phosphate glycolaldehyde transferase, EC 2.2.1.1
   Glyceraldehyde3-phosphate + Sedoheptulose7-phosphate ⇌ ribose-5-phosphate + D-Xylulose5-phosphate  (cytosol_0)
   Genes: Pseudomonas_putida_OUS82.RAST.CDS.318

7. D ribose 5 phosphate aldose ketose isomerase, EC 5.3.1.6
   ribose-5-phosphate ⇌ D-Ribulose5-phosphate  (cytosol_0)
   Genes: Pseudomonas_putida_OUS82.RAST.CDS.5863

8. D-Ribulose-5-phosphate 3-epimerase, EC 5.1.3.1
   D-Ribulose5-phosphate ⇌ D-Xylulose5-phosphate  (cytosol_0)
   Genes: Pseudomonas_putida_OUS82.RAST.CDS.5299

9. ATP D ribose 5 phosphate diphosphotransferase, EC 2.7.6.1
   ATP + ribose-5-phosphate ⇌ AMP + H+ + PRPP  (cytosol_0)
   Genes: Pseudomonas_putida_OUS82.RAST.CDS.2937

10. 6-Phospho-D-gluconate:NADP+ 2-oxidoreductase (decarboxylating), EC 1.1.1.351, 1.1.1.44
   NADP + 6-Phospho-D-gluconate → NADPH + CO2 + D-Ribulose5-phosphate  (cytosol_0)
   Genes: Pseudomonas_putida_OUS82.RAST.CDS.1816

11. 6-phospho-D-gluconate:NADP+ 2-oxidoreductase, EC 1.1.1.43
   NADP + 6-Phospho-D-gluconate ⇌ NADPH + 6-Phospho-2-dehydro-D-gluconate  (cytosol_0)
   Genes: Pseudomonas_putida_OUS82.RAST.CDS.6071

12. ATP:D-ribose 5-phosphotransferase, EC 2.7.1.15
   ATP + D-Ribose → ADP + H+ + ribose-5-phosphate  (cytosol_0)
   Genes: Pseudomonas_putida_OUS82.RAST.CDS.3603

13. Deoxyribokinase, EC 2.7.1.15
   ADP + H+ + deoxyribose-5-phosphate ⇌ ATP + Thyminose  (cytosol_0)
   Genes: Pseudomonas_putida_OUS82.RAST.CDS.3603

14. D-Glucono-1,5-lactone lactonohydrolase, EC 3.1.1.17
   H2O + Gluconolactone → H+ + GLCN  (cytosol_0)
   Genes: Pseudomonas_putida_OUS82.RAST.CDS.2655 or Pseudomonas_putida_OUS82.RAST.CDS.833

15. ATP:D-Gluconate 6-phosphotransferase, EC 2.7.1.12
   ATP + GLCN → ADP + H+ + 6-Phospho-D-gluconate  (cytosol_0)
   Genes: Pseudomonas_putida_OUS82.RAST.CDS.2729

16. D-Gluconate:(acceptor) 2-oxidoreductase, EC 1.1.99.3
   FAD + H+ + GLCN ⇌ 2-Dehydro-D-gluconate + FADH2  (cytosol_0)
   Genes: (Pseudomonas_putida_OUS82.RAST.CDS.3888 or Pseudomonas_putida_OUS82.RAST.CDS.6078) or (Pseudomonas_putida_OUS82.RAST.CDS.6079 or Pseudomonas_putida_OUS82.RAST.CDS.3889) or (Pseudomonas_putida_OUS82.RAST.CDS.6077 or Pseudomonas_putida_OUS82.RAST.CDS.3886 or Pseudomonas_putida_OUS82.RAST.CDS.3887)

Genes: Pseudomonas_putida_OUS82.RAST.CDS.2820, Pseudomonas_putida_OUS82.RAST.CDS.5863, Pseudomonas_putida_OUS82.RAST.CDS.2805, Pseudomonas_putida_OUS82.RAST.CDS.5299, Pseudomonas_putida_OUS82.RAST.CDS.2819, Pseudomonas_putida_OUS82.RAST.CDS.115, Pseudomonas_putida_OUS82.RAST.CDS.2937, Pseudomonas_putida_OUS82.RAST.CDS.1816, Pseudomonas_putida_OUS82.RAST.CDS.318, Pseudomonas_putida_OUS82.RAST.CDS.2729, Pseudomonas_putida_OUS82.RAST.CDS.2818, Pseudomonas_putida_OUS82.RAST.CDS.4205, Pseudomonas_putida_OUS82.RAST.CDS.1815, Pseudomonas_putida_OUS82.RAST.CDS.3603, Pseudomonas_putida_OUS82.RAST.CDS.6071, Pseudomonas_putida_OUS82.RAST.CDS.3888, Pseudomonas_putida_OUS82.RAST.CDS.6078, Pseudomonas_putida_OUS82.RAST.CDS.6079, Pseudomonas_putida_OUS82.RAST.CDS.3889, Pseudomonas_putida_OUS82.RAST.CDS.6077, Pseudomonas_putida_OUS82.RAST.CDS.3886, Pseudomonas_putida_OUS82.RAST.CDS.3887, Pseudomonas_putida_OUS82.RAST.CDS.2655, Pseudomonas_putida_OUS82.RAST.CDS.833

Subsystem: Pentose phosphate pathway